One subsystem of filtered-Reactions.tbl (DriesClose/Validation-PaRMMoSaHN), a genome-scale metabolic model of an organism or community that the file does not name: 17 reactions and 5 genes.

1. Ethanol:NAD+ oxidoreductase, EC 1.1.1.1
   NAD + Ethanol <=> H+ + NADH + Acetaldehyde  (cytosol)
   Genes: EABAIN_11850

2. Glycerol:NAD+ oxidoreductase, EC 1.1.1.1
   NAD + Glycerol <=> H+ + NADH + D-Glyceraldehyde  (cytosol)
   Genes: EABAIN_01540 or EABAIN_01890 or EABAIN_06590 or EABAIN_10490 or EABAIN_11850

3. Retinol:NAD+ oxidoreductase, EC 1.1.1.1
   NAD + Retinol <=> H+ + NADH + Retinal  (cytosol)
   Genes: EABAIN_11850

4. Propane-1,3-diol:NAD+ 1-oxidoreductase, EC 1.1.1.1
   H+ + NADH + Propanal <=> NAD + Optal  (cytosol)
   Genes: EABAIN_11850

5. Phenylethylalcohol:NAD+ oxidoreductase, EC 1.1.1.1
   NAD + 2-phenylethanol <=> H+ + NADH + alpha-Tolualdehyde  (cytosol)
   Genes: EABAIN_11850

6. 4-Hydroxyphenylethanol:NAD+ oxidoreductase, EC 1.1.1.1
   NAD + Tyrosol <=> H+ + NADH + 4-Hydroxyphenylacetaldehyde  (cytosol)
   Genes: EABAIN_11850

7. rxn03282, EC 1.1.1.1
   NAD + 5beta-Cholestane-3alpha,7alpha,26-triol <=> H+ + NADH + 3alpha,7alpha-Dihydroxy-5beta-cholestan-26-al  (cytosol)
   Genes: EABAIN_11850

8. 3,4-Dihydroxyphenylethyleneglycol:NAD+ oxidoreductase, EC 1.1.1.1
   NAD + 3,4-Dihydroxyphenylethyleneglycol <=> H+ + NADH + 3,4-Dihydroxymandelaldehyde  (cytosol)
   Genes: EABAIN_11850

9. 3-Methylbutanol:NAD(P) oxidoreductase, EC 1.1.1.1
   NAD + Isoamyl alcohol <=> H+ + NADH + 3-Methylbutanal  (cytosol)
   Genes: EABAIN_11850

10. 1-hydroxymethylnaphthalene:NAD+ oxidoreductase, EC 1.1.1.1
   NAD + 1-Naphthalenemethanol <=> H+ + NADH + 1-Naphthaldehyde  (cytosol)
   Genes: EABAIN_11850

11. (2-naphthyl)methanol:NAD+ oxidoreductase, EC 1.1.1.1
   NAD + (2-Naphthyl)methanol <=> H+ + NADH + 2-Naphthaldehyde  (cytosol)
   Genes: EABAIN_11850

12. Trichloroethanol:NAD+ oxidoreductase, EC 1.1.1.1
   H+ + NADH + Chloral hydrate => H2O + NAD + Trichloroethanol  (cytosol)
   Genes: EABAIN_11850

13. alcophosphamide:NAD+ oxidoreductase, EC 1.1.1.1
   H+ + NADH + Aldophosphamide <=> NAD + Alcophosphamide  (cytosol)
   Genes: EABAIN_11850

14. 2-phenyl-1,3-propanediol monocarbamate:NAD+ oxidoreductase, EC 1.1.1.1
   NAD + 2-Phenyl-1,3-propanediol monocarbamate <=> H+ + NADH + 3-Carbamoyl-2-phenylpropionaldehyde  (cytosol)
   Genes: EABAIN_11850

15. 4-hydroxy-5-phenyltetrahydro-1,3-oxazin-2-one:NAD+ oxidoreductase, EC 1.1.1.1
   NAD + 4-Hydroxy-5-phenyltetrahydro-1,3-oxazin-2-one <=> H+ + NADH + 5-Phenyl-1,3-oxazinane-2,4-dione  (cytosol)
   Genes: EABAIN_11850

16. trans-3-Chloro-2-propene-1-ol:NAD+ oxidoreductase, EC 1.1.1.1
   NAD + trans-3-Chloro-2-propene-1-ol <=> H+ + NADH + 3-Chloroallyl aldehyde  (cytosol)
   Genes: EABAIN_11850

17. cis-3-Chloro-2-propene-1-ol:NAD+ oxidoreductase, EC 1.1.1.1
   NAD + cis-3-Chloro-2-propene-1-ol <=> H+ + NADH + cis-3-Chloroallyl aldehyde  (cytosol)
   Genes: EABAIN_11850

Genes: EABAIN_11850, EABAIN_01540, EABAIN_01890, EABAIN_06590, EABAIN_10490

Subsystem: ethanol degradation I